Pathway: Peptidoglycan biosynthesis - Polaribacter sp. MED152
KEGG pathway pom00550
Organism: Polaribacter sp. MED152 (Prokaryotes > Bacteria > Bacteroidota > Polaribacter)
Projected from a reference pathway through KEGG orthologs, so not all of it need apply to this organism.
Class: Metabolism > Glycan biosynthesis and metabolism

Peptidoglycan is a macromolecule made of long aminosugar strands cross-linked by short peptides. It forms the cell wall in bacteria surrounding the cytoplasmic membrane. The glycan strands are typically comprised of repeating N-acetylglucosamine (GlcNAc) and N-acetylmuramic acid (MurNAc) disaccharides. Each MurNAc is linked to a peptide of three to five amino acid residues. Disaccharide subunits are first assembled on the cytoplasmic side of the bacterial membrane on a polyisoprenoid anchor (lipid I and II). Polymerization of disaccharide subunits by transglycosylases and cross-linking of glycan strands by transpeptidases occur on the other side of the membrane. Bacterial cell wall biosynthesis inhibitors form a major class of antibiotics.

## Reactions
UDP-N-acetyl-alpha-D-glucosamine => UDP-N-acetyl-3-(1-carboxyvinyl)-D-glucosamine. Phosphoenolpyruvate + UDP-N-acetyl-alpha-D-glucosamine <=> UDP-N-acetyl-3-(1-carboxyvinyl)-D-glucosamine + Orthophosphate (R00660, EC 2.5.1.7). Catalysed by UDP-N-acetylglucosamine 1-carboxyvinyltransferase: murA (MED152_01625).
UDP-N-acetyl-3-(1-carboxyvinyl)-D-glucosamine => UDP-N-acetylmuramate. UDP-N-acetylmuramate + NAD+ <=> UDP-N-acetyl-3-(1-carboxyvinyl)-D-glucosamine + NADH + H+ (R03191, EC 1.3.1.98). Catalysed by UDP-N-acetylmuramate dehydrogenase: murB (MED152_03780).
UDP-N-acetylmuramate => UDP-N-acetylmuramoyl-L-alanine. ATP + UDP-N-acetylmuramate + L-Alanine <=> ADP + Orthophosphate + UDP-N-acetylmuramoyl-L-alanine (R03193, EC 6.3.2.8). Catalysed by UDP-N-acetylmuramate--alanine ligase: murC1 (MED152_06440).
UDP-N-acetylmuramoyl-L-alanine => UDP-N-acetylmuramoyl-L-alanyl-D-glutamate. ATP + UDP-N-acetylmuramoyl-L-alanine + D-Glutamate <=> ADP + Orthophosphate + UDP-N-acetylmuramoyl-L-alanyl-D-glutamate (R02783, EC 6.3.2.9). Catalysed by UDP-N-acetylmuramoylalanine--D-glutamate ligase: murD (MED152_06455).
UDP-N-acetylmuramoyl-L-alanyl-gamma-D-glutamyl-L-lysine + D-Alanyl-D-alanine => UDPMurNAc(oyl-L-Ala-D-gamma-Glu-L-Lys-D-Ala-D-Ala). ATP + UDP-N-acetylmuramoyl-L-alanyl-gamma-D-glutamyl-L-lysine + D-Alanyl-D-alanine <=> ADP + Orthophosphate + UDPMurNAc(oyl-L-Ala-D-gamma-Glu-L-Lys-D-Ala-D-Ala) (R04573, EC 6.3.2.10). Catalysed by UDP-N-acetylmuramoyl-tripeptide--D-alanyl-D-alanine ligase: murF (MED152_05570).
UDPMurNAc(oyl-L-Ala-D-gamma-Glu-L-Lys-D-Ala-D-Ala) + di-trans,poly-cis-Undecaprenyl phosphate => MurAc(oyl-L-Ala-D-gamma-Glu-L-Lys-D-Ala-D-Ala)-diphospho-undecaprenol. UDPMurNAc(oyl-L-Ala-D-gamma-Glu-L-Lys-D-Ala-D-Ala) + di-trans,poly-cis-Undecaprenyl phosphate <=> UMP + MurAc(oyl-L-Ala-D-gamma-Glu-L-Lys-D-Ala-D-Ala)-diphospho-undecaprenol (R05629, EC 2.7.8.13). Catalysed by phospho-N-acetylmuramoyl-pentapeptide-transferase: mraY (MED152_06460).
MurAc(oyl-L-Ala-D-gamma-Glu-L-Lys-D-Ala-D-Ala)-diphospho-undecaprenol => Undecaprenyl-diphospho-N-acetylmuramoyl-(N-acetylglucosamine)-L-alanyl-gamma-D-glutamyl-L-lysyl-D-alanyl-D-alanine. MurAc(oyl-L-Ala-D-gamma-Glu-L-Lys-D-Ala-D-Ala)-diphospho-undecaprenol + UDP-N-acetyl-alpha-D-glucosamine <=> Undecaprenyl-diphospho-N-acetylmuramoyl-(N-acetylglucosamine)-L-alanyl-gamma-D-glutamyl-L-lysyl-D-alanyl-D-alanine + UDP (R05662, EC 2.4.1.227). Catalysed by UDP-N-acetylglucosamine--N-acetylmuramyl-(pentapeptide) pyrophosphoryl-undecaprenol N-acetylglucosamine transferase: murG (MED152_06445).
UDP-N-acetylmuramoyl-L-alanyl-D-glutamate => UDP-N-acetylmuramoyl-L-alanyl-gamma-D-glutamyl-meso-2,6-diaminopimelate. ATP + UDP-N-acetylmuramoyl-L-alanyl-D-glutamate + meso-2,6-Diaminoheptanedioate <=> ADP + Orthophosphate + UDP-N-acetylmuramoyl-L-alanyl-gamma-D-glutamyl-meso-2,6-diaminopimelate (R02788, EC 6.3.2.13). Catalysed by UDP-N-acetylmuramoyl-L-alanyl-D-glutamate--2,6-diaminopimelate ligase: murE (MED152_06465).
UDP-N-acetylmuramoyl-L-alanyl-gamma-D-glutamyl-meso-2,6-diaminopimelate + D-Alanyl-D-alanine => UDP-N-acetylmuramoyl-L-alanyl-D-glutamyl-6-carboxy-L-lysyl-D-alanyl-D-alanine. ATP + UDP-N-acetylmuramoyl-L-alanyl-gamma-D-glutamyl-meso-2,6-diaminopimelate + D-Alanyl-D-alanine <=> ADP + Orthophosphate + UDP-N-acetylmuramoyl-L-alanyl-D-glutamyl-6-carboxy-L-lysyl-D-alanyl-D-alanine (R04617, EC 6.3.2.10). Catalysed by UDP-N-acetylmuramoyl-tripeptide--D-alanyl-D-alanine ligase: murF.
UDP-N-acetylmuramoyl-L-alanyl-D-glutamyl-6-carboxy-L-lysyl-D-alanyl-D-alanine + di-trans,poly-cis-Undecaprenyl phosphate => Undecaprenyl-diphospho-N-acetylmuramoyl-L-alanyl-D-glutamyl-meso-2,6-diaminopimeloyl-D-alanyl-D-alanine. UDP-N-acetylmuramoyl-L-alanyl-D-glutamyl-6-carboxy-L-lysyl-D-alanyl-D-alanine + di-trans,poly-cis-Undecaprenyl phosphate <=> UMP + Undecaprenyl-diphospho-N-acetylmuramoyl-L-alanyl-D-glutamyl-meso-2,6-diaminopimeloyl-D-alanyl-D-alanine (R05630, EC 2.7.8.13). Catalysed by phospho-N-acetylmuramoyl-pentapeptide-transferase: mraY.
Undecaprenyl-diphospho-N-acetylmuramoyl-L-alanyl-D-glutamyl-meso-2,6-diaminopimeloyl-D-alanyl-D-alanine => Undecaprenyl-diphospho-N-acetylmuramoyl-(N-acetylglucosamine)-L-alanyl-D-glutamyl-meso-2,6-diaminopimeloyl-D-alanyl-D-alanine. Undecaprenyl-diphospho-N-acetylmuramoyl-L-alanyl-D-glutamyl-meso-2,6-diaminopimeloyl-D-alanyl-D-alanine + UDP-N-acetyl-alpha-D-glucosamine <=> Undecaprenyl-diphospho-N-acetylmuramoyl-(N-acetylglucosamine)-L-alanyl-D-glutamyl-meso-2,6-diaminopimeloyl-D-alanyl-D-alanine + UDP (R05032, EC 2.4.1.227). Catalysed by UDP-N-acetylglucosamine--N-acetylmuramyl-(pentapeptide) pyrophosphoryl-undecaprenol N-acetylglucosamine transferase: murG.
UDP-N-acetyl-3-(1-carboxyvinyl)-D-glucosamine => UDP-N-acetylmuramate. UDP-N-acetylmuramate + NADP+ <=> UDP-N-acetyl-3-(1-carboxyvinyl)-D-glucosamine + NADPH + H+ (R03192, EC 1.3.1.98). Catalysed by UDP-N-acetylmuramate dehydrogenase: murB.
D-Alanine <=> D-Alanyl-D-alanine. ATP + 2 D-Alanine <=> ADP + Orthophosphate + D-Alanyl-D-alanine (R01150, EC 6.3.2.4). Catalysed by D-alanine-D-alanine ligase: ddlA (MED152_12889).
trans,trans-Farnesyl diphosphate => di-trans,poly-cis-Undecaprenyl diphosphate. trans,trans-Farnesyl diphosphate + 8 Isopentenyl diphosphate <=> di-trans,poly-cis-Undecaprenyl diphosphate + 8 Diphosphate (R06447, EC 2.5.1.31). Catalysed by undecaprenyl diphosphate synthase: uppS (MED152_07205).
di-trans,poly-cis-Undecaprenyl diphosphate => di-trans,poly-cis-Undecaprenyl phosphate. di-trans,poly-cis-Undecaprenyl diphosphate + H2O <=> di-trans,poly-cis-Undecaprenyl phosphate + Orthophosphate (R05627, EC 3.6.1.27). Catalysed by undecaprenyl-diphosphatase: bacA (MED152_09690); undecaprenyl-diphosphatase: MED152_01385.

## Other genes on the map
MED152_10430: penicillin-binding protein 1A [K05366; EC 2.4.99.28, 3.4.16.4]
MED152_11174: penicillin-binding protein 2 [K05515; EC 3.4.16.4]
pbpB (MED152_06470): penicillin-binding protein [K03587; EC 3.4.16.4]
